# Biosynthesis of nucleotide sugars - Peredibacter starrii
KEGG pathway psti01250
Organism: Peredibacter starrii (Prokaryotes > Bacteria > Bdellovibrionota > Peredibacter)
Projected from a reference pathway through KEGG orthologs, so not all of it need apply to this organism.
Class: Pathway map

UDP-MurNAc biosynthesis, Fru-6P => UDP-MurNAc (module M00995, complete in this genome)
1. D-Fructose 6-phosphate => D-Glucosamine 6-phosphate. L-Glutamine + D-Fructose 6-phosphate <=> L-Glutamate + D-Glucosamine 6-phosphate (R00768, EC 2.6.1.16). Catalysed by glutamine---fructose-6-phosphate transaminase (isomerizing): glmS (SOO65_02475).
2. D-Glucosamine 6-phosphate => alpha-D-Glucosamine 1-phosphate. alpha-D-Glucosamine 1-phosphate <=> D-Glucosamine 6-phosphate (R02060, EC 5.4.2.10). Catalysed by phosphoglucosamine mutase: glmM (SOO65_13490).
3. alpha-D-Glucosamine 1-phosphate => N-Acetyl-alpha-D-glucosamine 1-phosphate. Acetyl-CoA + alpha-D-Glucosamine 1-phosphate <=> CoA + N-Acetyl-alpha-D-glucosamine 1-phosphate (R05332, EC 2.3.1.157). Catalysed by bifunctional UDP-N-acetylglucosamine pyrophosphorylase / glucosamine-1-phosphate N-acetyltransferase: glmU (SOO65_02470).
4. N-Acetyl-alpha-D-glucosamine 1-phosphate => UDP-N-acetyl-alpha-D-glucosamine. UTP + N-Acetyl-alpha-D-glucosamine 1-phosphate <=> Diphosphate + UDP-N-acetyl-alpha-D-glucosamine (R00416, EC 2.7.7.23). Catalysed by bifunctional UDP-N-acetylglucosamine pyrophosphorylase / glucosamine-1-phosphate N-acetyltransferase: glmU.
5. UDP-N-acetyl-alpha-D-glucosamine => UDP-N-acetyl-3-(1-carboxyvinyl)-D-glucosamine. Phosphoenolpyruvate + UDP-N-acetyl-alpha-D-glucosamine <=> UDP-N-acetyl-3-(1-carboxyvinyl)-D-glucosamine + Orthophosphate (R00660, EC 2.5.1.7). Catalysed by UDP-N-acetylglucosamine 1-carboxyvinyltransferase: murA (SOO65_18050).
6. UDP-N-acetyl-3-(1-carboxyvinyl)-D-glucosamine => UDP-N-acetylmuramate. UDP-N-acetylmuramate + NAD+ <=> UDP-N-acetyl-3-(1-carboxyvinyl)-D-glucosamine + NADH + H+ (R03191, EC 1.3.1.98). Catalysed by UDP-N-acetylmuramate dehydrogenase: SOO65_01840. Alternatively: UDP-N-acetylmuramate + NADP+ <=> UDP-N-acetyl-3-(1-carboxyvinyl)-D-glucosamine + NADPH + H+ (R03192, EC 1.3.1.98). Catalysed by UDP-N-acetylmuramate dehydrogenase: SOO65_01840.

ADP-LDmanHep biosynthesis, sedoheptulose-7P => ADP-LDmanHep (module M00064, complete in this genome)
1. Sedoheptulose 7-phosphate <=> D-glycero-beta-D-manno-Heptose 7-phosphate (R05645, EC 5.3.1.28). Catalysed by D-sedoheptulose 7-phosphate isomerase: gmhA (SOO65_03230).
2. D-glycero-beta-D-manno-Heptose 7-phosphate => D-glycero-beta-D-manno-Heptose 1,7-bisphosphate. ATP + D-glycero-beta-D-manno-Heptose 7-phosphate <=> ADP + D-glycero-beta-D-manno-Heptose 1,7-bisphosphate (R05646, EC 2.7.1.167). Catalysed by D-glycero-beta-D-manno-heptose-7-phosphate kinase: SOO65_06310.
3. D-glycero-beta-D-manno-Heptose 1,7-bisphosphate => D-glycero-beta-D-manno-Heptose 1-phosphate. D-glycero-beta-D-manno-Heptose 1,7-bisphosphate + H2O <=> D-glycero-beta-D-manno-Heptose 1-phosphate + Orthophosphate (R05647, EC 3.1.3.82). Catalysed by D-glycero-D-manno-heptose 1,7-bisphosphate phosphatase: SOO65_10605, SOO65_19840.
4. D-glycero-beta-D-manno-Heptose 1-phosphate => ADP-D-glycero-beta-D-manno-heptose. ATP + D-glycero-beta-D-manno-Heptose 1-phosphate <=> Diphosphate + ADP-D-glycero-beta-D-manno-heptose (R05644, EC 2.7.7.70). Catalysed by D-glycero-beta-D-manno-heptose 1-phosphate adenylyltransferase: rfaE2 (SOO65_01915).
5. ADP-D-glycero-beta-D-manno-heptose <=> ADP-L-glycero-beta-D-manno-heptose (R05176, EC 5.1.3.20). Catalysed by ADP-L-glycero-D-manno-heptose 6-epimerase: rfaD (SOO65_05545).

CMP-KDO biosynthesis, ribulose-5P => CMP-KDO (module M00063, complete in this genome)
1. D-Ribulose 5-phosphate => D-Arabinose 5-phosphate. D-Arabinose 5-phosphate <=> D-Ribulose 5-phosphate (R01530, EC 5.3.1.13). Catalysed by arabinose-5-phosphate isomerase: SOO65_18125.
2. D-Arabinose 5-phosphate => 3-Deoxy-D-manno-octulosonate 8-phosphate. 3-Deoxy-D-manno-octulosonate 8-phosphate + Orthophosphate <=> Phosphoenolpyruvate + D-Arabinose 5-phosphate + H2O (R03254, EC 2.5.1.55). Catalysed by 2-dehydro-3-deoxyphosphooctonate aldolase (KDO 8-P synthase): kdsA (SOO65_16155).
3. 3-Deoxy-D-manno-octulosonate 8-phosphate => 3-Deoxy-D-manno-octulosonate. 3-Deoxy-D-manno-octulosonate 8-phosphate + H2O <=> 3-Deoxy-D-manno-octulosonate + Orthophosphate (R03350, EC 3.1.3.45). Catalysed by 3-deoxy-D-manno-octulosonate 8-phosphate phosphatase (KDO 8-P phosphatase): SOO65_16150.
4. 3-Deoxy-D-manno-octulosonate => CMP-3-deoxy-D-manno-octulosonate. CTP + 3-Deoxy-D-manno-octulosonate <=> Diphosphate + CMP-3-deoxy-D-manno-octulosonate (R03351, EC 2.7.7.38). Catalysed by 3-deoxy-manno-octulosonate cytidylyltransferase (CMP-KDO synthetase): kdsB (SOO65_16165).

UDP-Glc biosynthesis, Glc => UDP-Glc (module M00549, complete in this genome)
1. alpha-D-Glucose => alpha-D-Glucose 6-phosphate. ATP + alpha-D-Glucose <=> ADP + alpha-D-Glucose 6-phosphate (R01786, EC 2.7.1.2). Catalysed by glucokinase: SOO65_10485.
2. alpha-D-Glucose 6-phosphate => D-Glucose 1-phosphate. D-Glucose 1-phosphate <=> alpha-D-Glucose 6-phosphate (R00959, EC 5.4.2.2). Catalysed by phosphoglucomutase: SOO65_17925.
3. D-Glucose 1-phosphate => UDP-glucose. UTP + D-Glucose 1-phosphate <=> Diphosphate + UDP-glucose (R00289, EC 2.7.7.9). Catalysed by UTP--glucose-1-phosphate uridylyltransferase: galU (SOO65_01215).

UDP-GlcA/GalA biosynthesis, UDP-Glc => UDP-GlcA => UDP-GalA (module M00999, complete in this genome)
1. UDP-glucose => UDP-glucuronate. UDP-glucose + H2O + 2 NAD+ <=> UDP-glucuronate + 2 NADH + 2 H+ (R00286, EC 1.1.1.22). Catalysed by UDPglucose 6-dehydrogenase: SOO65_03760.
2. UDP-glucuronate <=> UDP-D-galacturonate (R01385, EC 5.1.3.6). Catalysed by UDP-glucuronate 4-epimerase: SOO65_03500.

UDP-Galf biosynthesis, UDP-Glc => UDP-Galf (module M01004, complete in this genome)
1. UDP-glucose <=> UDP-alpha-D-galactose (R00291, EC 5.1.3.2). Catalysed by UDP-glucose 4-epimerase: galE (SOO65_02935), galE (SOO65_03805), SOO65_18985.
2. UDP-alpha-D-galactose <=> UDP-alpha-D-galactofuranose (R00505, EC 5.4.99.9). Catalysed by UDP-galactopyranose mutase: SOO65_02940.

dTDP-L-Rha biosynthesis, Glc-1P => dTDP-L-Rha (module M00793, partly present)
1. D-Glucose 1-phosphate => dTDP-glucose. dTTP + D-Glucose 1-phosphate <=> Diphosphate + dTDP-glucose (R02328, EC 2.7.7.24). Catalysed by glucose-1-phosphate thymidylyltransferase: rfbA (SOO65_03590).
2. dTDP-glucose => dTDP-4-oxo-6-deoxy-D-glucose. dTDP-glucose <=> dTDP-4-oxo-6-deoxy-D-glucose + H2O (R06513, EC 4.2.1.46). Catalysed by dTDP-glucose 4,6-dehydratase: rfbB (SOO65_03585).
3. dTDP-4-oxo-6-deoxy-D-glucose => dTDP-4-dehydro-beta-L-rhamnose. Reaction R06514. No gene is listed for this step.
4. dTDP-4-dehydro-beta-L-rhamnose => dTDP-L-rhamnose. dTDP-L-rhamnose + NADP+ <=> dTDP-4-dehydro-beta-L-rhamnose + NADPH + H+ (R02777, EC 1.1.1.133). Catalysed by dTDP-4-dehydrorhamnose reductase: SOO65_02365.

GDP-DDmanHep biosynthesis, sedoheptulose-7P => GDP-DDmanHep (module M01028, partly present)
1. Sedoheptulose 7-phosphate <=> D-glycero-alpha-D-manno-Heptose 7-phosphate (R09769, EC 5.3.1.28). Catalysed by D-sedoheptulose 7-phosphate isomerase: gmhA.
2. D-glycero-alpha-D-manno-Heptose 7-phosphate => D-glycero-alpha-D-manno-Heptose 1,7-bisphosphate. D-glycero-alpha-D-manno-Heptose 7-phosphate + ATP <=> D-glycero-alpha-D-manno-Heptose 1,7-bisphosphate + ADP (R09770, EC 2.7.1.168). Catalysed by D-glycero-alpha-D-manno-heptose-7-phosphate kinase: SOO65_05750.
3. D-glycero-alpha-D-manno-Heptose 1,7-bisphosphate => D-glycero-alpha-D-manno-Heptose 1-phosphate. D-glycero-alpha-D-manno-Heptose 1,7-bisphosphate + H2O <=> D-glycero-alpha-D-manno-Heptose 1-phosphate + Orthophosphate (R09771, EC 3.1.3.83). Catalysed by D-glycero-D-manno-heptose 1,7-bisphosphate phosphatase: SOO65_10605, SOO65_19840.
4. D-glycero-alpha-D-manno-Heptose 1-phosphate => GDP-D-glycero-alpha-D-manno-heptose. Reaction R09772. No gene is listed for this step.

UDP-GalNAcA biosynthesis, UDP-GlcNAc => UDP-GalNAcA (module M01036, partly present)
1. UDP-N-acetyl-alpha-D-glucosamine => UDP-N-acetyl-2-amino-2-deoxy-D-glucuronate. UDP-N-acetyl-alpha-D-glucosamine + 2 NAD+ + H2O <=> UDP-N-acetyl-2-amino-2-deoxy-D-glucuronate + 2 NADH + 2 H+ (R00421, EC 1.1.1.136). Catalysed by UDP-N-acetyl-D-glucosamine/UDP-N-acetyl-D-galactosamine dehydrogenase: SOO65_03560.
2. UDP-N-acetyl-2-amino-2-deoxy-D-glucuronate <=> UDP-N-acetyl-D-galactosaminuronic acid. Reaction R08706. No gene is listed for this step.
3. From the substrate of step 1: UDP-N-acetyl-alpha-D-glucosamine <=> UDP-N-acetyl-D-galactosamine. Reaction R00418. No gene is listed for this step.
4. UDP-N-acetyl-D-galactosamine => UDP-N-acetyl-D-galactosaminuronic acid. UDP-N-acetyl-D-galactosamine + 2 NAD+ + H2O <=> UDP-N-acetyl-D-galactosaminuronic acid + 2 NADH + 2 H+ (R06894, EC 1.1.1.-). Catalysed by UDP-N-acetyl-D-glucosamine/UDP-N-acetyl-D-galactosamine dehydrogenase: SOO65_03560.

GDP-Man biosynthesis, Fru-6P => GDP-Man (module M01000, partly present)
1. D-Fructose 6-phosphate <=> D-Mannose 6-phosphate. D-Mannose 6-phosphate <=> D-Fructose 6-phosphate (R00772, EC 5.3.1.8). Catalysed by mannose-1-phosphate guanylyltransferase / mannose-6-phosphate isomerase: SOO65_03380.
2. D-Mannose 6-phosphate => D-Mannose 1-phosphate. Reaction R01818. No gene is listed for this step.
3. D-Mannose 1-phosphate => GDP-mannose. GTP + D-Mannose 1-phosphate <=> Diphosphate + GDP-mannose (R00885, EC 2.7.7.13). Catalysed by mannose-1-phosphate guanylyltransferase / mannose-6-phosphate isomerase: SOO65_03380.

Further reactions
N-Acetylmuramate => N-Acetylmuramic acid alpha-1-phosphate. N-Acetylmuramate + ATP <=> N-Acetylmuramic acid alpha-1-phosphate + ADP (R11024, EC 2.7.1.221). Catalysed by N-acetylmuramate 1-kinase: SOO65_01060.
alpha-D-Glucose 6-phosphate <=> D-Fructose 6-phosphate (R13199, EC 5.3.1.9). Catalysed by glucose-6-phosphate isomerase: SOO65_17400.
UDP-L-arabinose <=> UDP-L-arabinofuranose (R09009, EC 5.4.99.9). Catalysed by UDP-galactopyranose mutase: SOO65_02940.
N-Acetyl-D-glucosamine => N-Acetyl-alpha-D-glucosamine 1-phosphate. N-Acetyl-D-glucosamine + ATP <=> N-Acetyl-alpha-D-glucosamine 1-phosphate + ADP (R08968, EC 2.7.1.162, 2.7.1.-). Catalysed by N-acetylmuramate 1-kinase: SOO65_01060.

Modules complete in this genome
CMP-KDO biosynthesis, ribulose-5P => CMP-KDO (M00063)
ADP-LDmanHep biosynthesis, sedoheptulose-7P => ADP-LDmanHep (M00064)
UDP-Glc biosynthesis, Glc => UDP-Glc (M00549)
UDP-GlcNAc biosynthesis, prokaryotes, Fru-6P => UDP-GlcNAc (M00909)
UDP-MurNAc biosynthesis, Fru-6P => UDP-MurNAc (M00995)
UDP-GlcA/GalA biosynthesis, UDP-Glc => UDP-GlcA => UDP-GalA (M00999)
UDP-Galf biosynthesis, UDP-Glc => UDP-Galf (M01004)
